One subsystem of Sco4_ver4 (Streptomyces_coelicolor-GEM), a genome-scale metabolic model of Streptomyces coelicolor A3(2): 238 reactions and 57 genes (part 1 of 2).

reaction | equation | compartment | EC | gene rule | PMID
3-oxoacyl-[acyl-carrier-protein] reductase (n-C4:0) | NADPH + H+ + Acetoacetyl-ACP <=> NADP+ + (3R)-3-Hydroxyacyl-[acyl-carrier protein] | cytoplasm | 1.1.1.100 | x(228) or or or x(143) or or or x(144) or or or x(674) or or or x(232) or or or x(710) or or or x(19) | -
3-hydroxyacyl-[acyl-carrier-protein] dehydratase (n-C4:0) | (3R)-3-Hydroxyacyl-[acyl-carrier protein] => H2O + But-2-enoyl-[acyl-carrier protein] | cytoplasm | 4.2.1.58 | - | -
enoyl-[acyl-carrier-protein] reductase (NADH) (n-C4:0) | H+ + NADH + But-2-enoyl-[acyl-carrier protein] => NAD+ + Butyryl-ACP (n-C4:0ACP) | cytoplasm | 1.3.1.9 | x(227) | -
3-oxoacyl-[acyl-carrier-protein] synthase (n-C6:0) | H+ + Malonyl-[acyl-carrier protein] + Butyryl-ACP (n-C4:0ACP) => CO2 + 3-Oxohexanoyl-[acyl-carrier protein] + acyl carrier protein | cytoplasm | 2.3.1.41 | x(42) or or or x(361) or or or x(130) | -
3-oxoacyl-[acyl-carrier-protein] reductase (n-C6:0) | NADPH + H+ + 3-Oxohexanoyl-[acyl-carrier protein] <=> NADP+ + (R)-3-Hydroxyhexanoyl-[acyl-carrier protein] | cytoplasm | 1.1.1.100 | x(228) or or or x(143) or or or x(144) or or or x(674) or or or x(232) or or or x(710) or or or x(19) | -
3-hydroxyacyl-[acyl-carrier-protein] dehydratase (n-C6:0) | (R)-3-Hydroxyhexanoyl-[acyl-carrier protein] => H2O + trans-Hex-2-enoyl-[acyl-carrier protein] | cytoplasm | 4.2.1.58 | - | -
enoyl-[acyl-carrier-protein] reductase (NADH) (n-C6:0) | H+ + NADH + trans-Hex-2-enoyl-[acyl-carrier protein] => NAD+ + Hexanoyl-ACP (n-C6:0ACP) | cytoplasm | 1.3.1.9 | x(227) | -
3-oxoacyl-[acyl-carrier-protein] synthase (n-C8:0) | H+ + Malonyl-[acyl-carrier protein] + Hexanoyl-ACP (n-C6:0ACP) => CO2 + 3-Oxooctanoyl-[acyl-carrier protein] + acyl carrier protein | cytoplasm | 2.3.1.41 | x(42) or or or x(361) or or or x(130) | -
3-oxoacyl-[acyl-carrier-protein] reductase (n-C8:0) | NADPH + H+ + 3-Oxooctanoyl-[acyl-carrier protein] <=> NADP+ + (R)-3-Hydroxyoctanoyl-[acyl-carrier protein] | cytoplasm | 1.1.1.100 | x(228) or or or x(143) or or or x(144) or or or x(674) or or or x(232) or or or x(710) or or or x(19) | -
3-hydroxyacyl-[acyl-carrier-protein] dehydratase (n-C8:0) | (R)-3-Hydroxyoctanoyl-[acyl-carrier protein] => H2O + trans-Oct-2-enoyl-[acyl-carrier protein] | cytoplasm | 4.2.1.58 | - | -
enoyl-[acyl-carrier-protein] reductase (NADH) (n-C8:0) | H+ + NADH + trans-Oct-2-enoyl-[acyl-carrier protein] => NAD+ + Octanoyl-ACP (n-C8:0ACP) | cytoplasm | 1.3.1.9 | x(227) | -
3-oxoacyl-[acyl-carrier-protein] synthase (n-C10:0) | H+ + Malonyl-[acyl-carrier protein] + Octanoyl-ACP (n-C8:0ACP) => CO2 + 3-Oxodecanoyl-[acyl-carrier protein] + acyl carrier protein | cytoplasm | 2.3.1.41 | x(42) or or or x(361) or or or x(130) | -
3-oxoacyl-[acyl-carrier-protein] reductase (n-C10:0) | NADPH + H+ + 3-Oxodecanoyl-[acyl-carrier protein] <=> NADP+ + (R)-3-Hydroxydecanoyl-[acyl-carrier protein] | cytoplasm | 1.1.1.100 | x(228) or or or x(143) or or or x(144) or or or x(674) or or or x(232) or or or x(710) or or or x(19) | -
3-hydroxyacyl-[acyl-carrier-protein] dehydratase (n-C10:0) | (R)-3-Hydroxydecanoyl-[acyl-carrier protein] => H2O + trans-Dec-2-enoyl-[acyl-carrier protein] | cytoplasm | 4.2.1.58 | - | -
enoyl-[acyl-carrier-protein] reductase (NADH) (n-C10:0) | H+ + NADH + trans-Dec-2-enoyl-[acyl-carrier protein] => NAD+ + Decanoyl-ACP (n-C10:0ACP) | cytoplasm | 1.3.1.9 | x(227) | -
3-oxoacyl-[acyl-carrier-protein] synthase (n-C12:0) | H+ + Malonyl-[acyl-carrier protein] + Decanoyl-ACP (n-C10:0ACP) => CO2 + 3-Oxododecanoyl-[acyl-carrier protein] + acyl carrier protein | cytoplasm | 2.3.1.41 | x(42) or or or x(361) or or or x(130) | -
3-oxoacyl-[acyl-carrier-protein] reductase (n-C12:0) | NADPH + H+ + 3-Oxododecanoyl-[acyl-carrier protein] <=> NADP+ + (R)-3-Hydroxydodecanoyl-[acyl-carrier protein] | cytoplasm | 1.1.1.100 | x(228) or or or x(143) or or or x(144) or or or x(674) or or or x(232) or or or x(710) or or or x(19) | -
3-hydroxyacyl-[acyl-carrier-protein] dehydratase (n-C12:0) | (R)-3-Hydroxydodecanoyl-[acyl-carrier protein] => H2O + trans-Dodec-2-enoyl-[acyl-carrier protein] | cytoplasm | 4.2.1.58 | - | -
enoyl-[acyl-carrier-protein] reductase (NADH) (n-C12:0) | H+ + NADH + trans-Dodec-2-enoyl-[acyl-carrier protein] => NAD+ + Dodecanoyl-ACP (n-C12:0ACP) | cytoplasm | 1.3.1.9 | x(227) | -
3-oxoacyl-[acyl-carrier-protein] synthase (n-C14:0) | H+ + Malonyl-[acyl-carrier protein] + Dodecanoyl-ACP (n-C12:0ACP) => CO2 + 3-Oxotetradecanoyl-[acyl-carrier protein] + acyl carrier protein | cytoplasm | 2.3.1.41 | x(42) or or or x(361) or or or x(130) | -
3-oxoacyl-[acyl-carrier-protein] reductase (n-C14:0) | NADPH + H+ + 3-Oxotetradecanoyl-[acyl-carrier protein] <=> NADP+ + (R)-3-Hydroxytetradecanoyl-[acyl-carrier protein] | cytoplasm | 1.1.1.100 | x(228) or or or x(143) or or or x(144) or or or x(674) or or or x(232) or or or x(710) or or or x(19) | -
3-hydroxyacyl-[acyl-carrier-protein] dehydratase (n-C14:0) | (R)-3-Hydroxytetradecanoyl-[acyl-carrier protein] => H2O + trans-Tetradec-2-enoyl-[acyl-carrier protein] | cytoplasm | 4.2.1.58 | - | -
enoyl-[acyl-carrier-protein] reductase (NADH) (n-C14:0) | H+ + NADH + trans-Tetradec-2-enoyl-[acyl-carrier protein] => NAD+ + Myristoyl-ACP (n-C14:0ACP) | cytoplasm | 1.3.1.9 | x(227) | -
3-oxoacyl-[acyl-carrier-protein] synthase (n-C16:0) | H+ + Malonyl-[acyl-carrier protein] + Myristoyl-ACP (n-C14:0ACP) => CO2 + 3-Oxohexadecanoyl-[acyl-carrier protein] + acyl carrier protein | cytoplasm | 2.3.1.41 | x(42) or or or x(361) or or or x(130) | -
3-oxoacyl-[acyl-carrier-protein] reductase (n-C16:0) | NADPH + H+ + 3-Oxohexadecanoyl-[acyl-carrier protein] <=> NADP+ + R-3-hydroxypalmitoyl-[acyl-carrier protein] | cytoplasm | 1.1.1.100 | x(228) or or or x(143) or or or x(144) or or or x(674) or or or x(232) or or or x(710) or or or x(19) | -
3-hydroxyacyl-[acyl-carrier-protein] dehydratase (n-C16:0) | R-3-hydroxypalmitoyl-[acyl-carrier protein] => H2O + trans-Hexadec-2-enoyl-[acyl-carrier protein] | cytoplasm | 4.2.1.58 | - | -
enoyl-[acyl-carrier-protein] reductase (NADH) (n-C16:0) | H+ + NADH + trans-Hexadec-2-enoyl-[acyl-carrier protein] => NAD+ + Palmitoyl-ACP (n-C16:0ACP) | cytoplasm | 1.3.1.9 | x(227) | -
3-oxoacyl-[acyl-carrier-protein] synthase (n-C18:0) | H+ + Malonyl-[acyl-carrier protein] + Palmitoyl-ACP (n-C16:0ACP) => CO2 + 3-Oxooctadecanoyl-[acyl-carrier protein] + acyl carrier protein | cytoplasm | 2.3.1.41 | x(42) or or or x(361) or or or x(130) | -
3-oxoacyl-[acyl-carrier-protein] reductase (n-C18:0) | NADPH + H+ + 3-Oxooctadecanoyl-[acyl-carrier protein] <=> NADP+ + (R)-3-Hydroxyoctadecanoyl-[acyl-carrier protein] | cytoplasm | 1.1.1.100 | x(228) or or or x(143) or or or x(144) or or or x(674) or or or x(232) or or or x(710) or or or x(19) | -
3-hydroxyacyl-[acyl-carrier-protein] dehydratase (n-C18:0) | (R)-3-Hydroxyoctadecanoyl-[acyl-carrier protein] => H2O + trans-octadec-2-enoyl-[acyl-carrier protein] | cytoplasm | 4.2.1.58 | - | -
enoyl-[acyl-carrier-protein] reductase (NADH) (n-C18:0) | H+ + NADH + trans-octadec-2-enoyl-[acyl-carrier protein] => NAD+ + Octadecanoyl-ACP (n-C18:0ACP) | cytoplasm | 1.3.1.9 | x(227) | -
enoyl-[acyl-carrier-protein] reductase (NADPH) (n-C18:0) | NADPH + H+ + trans-octadec-2-enoyl-[acyl-carrier protein] => NADP+ + Octadecanoyl-ACP (n-C18:0ACP) | cytoplasm | 1.3.1.10 | x(227) | -
enoyl-[acyl-carrier-protein] reductase (NADPH) (n-C16:0) | NADPH + H+ + trans-Hexadec-2-enoyl-[acyl-carrier protein] => NADP+ + Palmitoyl-ACP (n-C16:0ACP) | cytoplasm | 1.3.1.10 | x(227) | -
enoyl-[acyl-carrier-protein] reductase (NADPH) (n-C14:0) | NADPH + H+ + trans-Tetradec-2-enoyl-[acyl-carrier protein] => NADP+ + Myristoyl-ACP (n-C14:0ACP) | cytoplasm | 1.3.1.10 | x(227) | -
enoyl-[acyl-carrier-protein] reductase (NADPH) (n-C12:0) | NADPH + H+ + trans-Dodec-2-enoyl-[acyl-carrier protein] => NADP+ + Dodecanoyl-ACP (n-C12:0ACP) | cytoplasm | 1.3.1.10 | x(227) | -
enoyl-[acyl-carrier-protein] reductase (NADPH) (n-C10:0) | NADPH + H+ + trans-Dec-2-enoyl-[acyl-carrier protein] => NADP+ + Decanoyl-ACP (n-C10:0ACP) | cytoplasm | 1.3.1.10 | x(227) | -
trans-2-decenoyl-ACP isomerase | trans-Dec-2-enoyl-[acyl-carrier protein] <=> cis-dec-3-enoyl-[acyl-carrier protein] (n-C10:1) | cytoplasm | - | - | -
3-oxoacyl-[acyl-carrier-protein] synthase (n-C12:1) | H+ + Malonyl-[acyl-carrier protein] + cis-dec-3-enoyl-[acyl-carrier protein] (n-C10:1) => CO2 + 3-oxo-cis-dodec-5-enoyl-[acyl-carrier protein] + acyl carrier protein | cytoplasm | 2.3.1.41 | x(42) or or or x(361) or or or x(130) | -
3-oxoacyl-[acyl-carrier-protein] reductase (n-C12:1) | NADPH + H+ + 3-oxo-cis-dodec-5-enoyl-[acyl-carrier protein] <=> NADP+ + (R)-3-hydroxy-cis-dodec-5-enoyl-[acyl-carrier protein] | cytoplasm | 1.1.1.100 | x(228) or or or x(143) or or or x(144) or or or x(674) or or or x(232) or or or x(710) or or or x(19) | -
3-hydroxyacyl-[acyl-carrier-protein] dehydratase (n-C12:1) | (R)-3-hydroxy-cis-dodec-5-enoyl-[acyl-carrier protein] => H2O + trans-3-cis-5-dodecenoyl-[acyl-carrier protein] | cytoplasm | 4.2.1.58 | - | -
enoyl-[acyl-carrier-protein] reductase (NADH) (n-C12:1) | H+ + NADH + trans-3-cis-5-dodecenoyl-[acyl-carrier protein] => NAD+ + cis-dodec-5-enoyl-[acyl-carrier protein] (n-C12:1) | cytoplasm | 1.3.1.9 | x(227) | -
3-oxoacyl-[acyl-carrier-protein] synthase (n-C14:1) | H+ + Malonyl-[acyl-carrier protein] + cis-dodec-5-enoyl-[acyl-carrier protein] (n-C12:1) => CO2 + 3-oxo-cis-myristol-7-eoyl-[acyl-carrier protein] + acyl carrier protein | cytoplasm | 2.3.1.41 | x(42) or or or x(361) or or or x(130) | -
3-oxoacyl-[acyl-carrier-protein] reductase (n-C14:1) | NADPH + H+ + 3-oxo-cis-myristol-7-eoyl-[acyl-carrier protein] <=> NADP+ + (R)-3-hydroxy-cis-myristol-7-eoyl-[acyl-carrier protein] | cytoplasm | 1.1.1.100 | x(228) or or or x(143) or or or x(144) or or or x(674) or or or x(232) or or or x(710) or or or x(19) | -
3-hydroxyacyl-[acyl-carrier-protein] dehydratase (n-C14:1) | (R)-3-hydroxy-cis-myristol-7-eoyl-[acyl-carrier protein] => H2O + trans-3-cis-7-myristoleoyl-[acyl-carrier protein] | cytoplasm | 4.2.1.58 | - | -
enoyl-[acyl-carrier-protein] reductase (NADH) (n-C14:1) | H+ + NADH + trans-3-cis-7-myristoleoyl-[acyl-carrier protein] => NAD+ + cis-tetradec-7-enoyl-[acyl-carrier protein] (n-C14:1) | cytoplasm | 1.3.1.9 | x(227) | -
3-oxoacyl-[acyl-carrier-protein] synthase (n-C16:1) | H+ + Malonyl-[acyl-carrier protein] + cis-tetradec-7-enoyl-[acyl-carrier protein] (n-C14:1) => CO2 + 3-oxo-cis-palm-9-eoyl-[acyl-carrier protein] + acyl carrier protein | cytoplasm | 2.3.1.41 | x(42) or or or x(361) or or or x(130) | -
3-oxoacyl-[acyl-carrier-protein] reductase (n-C16:1) | NADPH + H+ + 3-oxo-cis-palm-9-eoyl-[acyl-carrier protein] <=> NADP+ + (R)-3-hydroxy-cis-palm-9-eoyl-[acyl-carrier protein] | cytoplasm | 1.1.1.100 | x(228) or or or x(143) or or or x(144) or or or x(674) or or or x(232) or or or x(710) or or or x(19) | -
3-hydroxyacyl-[acyl-carrier-protein] dehydratase (n-C16:1) | (R)-3-hydroxy-cis-palm-9-eoyl-[acyl-carrier protein] => H2O + trans-3-cis-9-palmitoleoyl-[acyl-carrier protein] | cytoplasm | 4.2.1.58 | - | -
enoyl-[acyl-carrier-protein] reductase (NADH) (n-C16:1) | H+ + NADH + trans-3-cis-9-palmitoleoyl-[acyl-carrier protein] => NAD+ + cis-hexadec-9-enoyl-[acyl-carrier protein] (n-C16:1) | cytoplasm | 1.3.1.9 | x(227) | -
3-oxoacyl-[acyl-carrier-protein] synthase (n-C18:1) | H+ + Malonyl-[acyl-carrier protein] + cis-hexadec-9-enoyl-[acyl-carrier protein] (n-C16:1) => CO2 + 3-oxo-cis-vacc-11-enoyl-[acyl-carrier protein] + acyl carrier protein | cytoplasm | 2.3.1.41 | x(42) or or or x(361) or or or x(130) | -
3-oxoacyl-[acyl-carrier-protein] reductase (n-C18:1) | NADPH + H+ + 3-oxo-cis-vacc-11-enoyl-[acyl-carrier protein] <=> NADP+ + (R)-3-hydroxy-cis-vacc-11-enoyl-[acyl-carrier protein] | cytoplasm | 1.1.1.100 | x(228) or or or x(143) or or or x(144) or or or x(674) or or or x(232) or or or x(710) or or or x(19) | -
3-hydroxyacyl-[acyl-carrier-protein] dehydratase (n-C18:1) | (R)-3-hydroxy-cis-vacc-11-enoyl-[acyl-carrier protein] => H2O + trans-3-cis-11-vacceoyl-[acyl-carrier protein] | cytoplasm | 4.2.1.58 | - | -
enoyl-[acyl-carrier-protein] reductase (NADH) (n-C18:1) | H+ + NADH + trans-3-cis-11-vacceoyl-[acyl-carrier protein] => NAD+ + cis-octadec-11-enoyl-[acyl-carrier protein] (n-C18:1) | cytoplasm | 1.3.1.9 | x(227) | -
enoyl-[acyl-carrier-protein] reductase (NADPH) (n-C18:1) | NADPH + H+ + trans-3-cis-11-vacceoyl-[acyl-carrier protein] => NADP+ + cis-octadec-11-enoyl-[acyl-carrier protein] (n-C18:1) | cytoplasm | 1.3.1.10 | x(227) | -
enoyl-[acyl-carrier-protein] reductase (NADPH) (n-C16:1) | NADPH + H+ + trans-3-cis-9-palmitoleoyl-[acyl-carrier protein] => NADP+ + cis-hexadec-9-enoyl-[acyl-carrier protein] (n-C16:1) | cytoplasm | 1.3.1.10 | x(227) | -
enoyl-[acyl-carrier-protein] reductase (NADPH) (n-C14:1) | NADPH + H+ + trans-3-cis-7-myristoleoyl-[acyl-carrier protein] => NADP+ + cis-tetradec-7-enoyl-[acyl-carrier protein] (n-C14:1) | cytoplasm | 1.3.1.10 | x(227) | -
enoyl-[acyl-carrier-protein] reductase (NADPH) (n-C12:1) | NADPH + H+ + trans-3-cis-5-dodecenoyl-[acyl-carrier protein] => NADP+ + cis-dodec-5-enoyl-[acyl-carrier protein] (n-C12:1) | cytoplasm | 1.3.1.10 | x(227) | -
enoyl-[acyl-carrier-protein] reductase (NADPH) (n-C8:0) | NADPH + H+ + trans-Oct-2-enoyl-[acyl-carrier protein] => NADP+ + Octanoyl-ACP (n-C8:0ACP) | cytoplasm | 1.3.1.10 | x(227) | -
enoyl-[acyl-carrier-protein] reductase (NADPH) (n-C6:0) | NADPH + H+ + trans-Hex-2-enoyl-[acyl-carrier protein] => NADP+ + Hexanoyl-ACP (n-C6:0ACP) | cytoplasm | 1.3.1.10 | x(227) | -
enoyl-[acyl-carrier-protein] reductase (NADPH) (n-C4:0) | NADPH + H+ + But-2-enoyl-[acyl-carrier protein] => NADP+ + Butyryl-ACP (n-C4:0ACP) | cytoplasm | 1.3.1.10 | x(227) | -
3-oxoacyl-[acyl-carrier-protein] synthase (n-C5:0) | H+ + Malonyl-[acyl-carrier protein] + Propionyl-ACP (n-C3:0ACP) => CO2 + 3-Oxopentanoyl-[acyl-carrier protein] + acyl carrier protein | cytoplasm | 2.3.1.41 | x(42) or or or x(361) or or or x(130) | -
3-oxoacyl-[acyl-carrier-protein] reductase (n-C5:0) | NADPH + H+ + 3-Oxopentanoyl-[acyl-carrier protein] <=> NADP+ + (R)-3-Hydroxypentanoyl-[acyl-carrier protein] | cytoplasm | 1.1.1.100 | x(228) or or or x(143) or or or x(144) or or or x(674) or or or x(232) or or or x(710) or or or x(19) | -
3-hydroxyacyl-[acyl-carrier-protein] dehydratase (n-C5:0) | (R)-3-Hydroxypentanoyl-[acyl-carrier protein] => H2O + trans-pent-2-enoyl-[acyl-carrier protein] | cytoplasm | 4.2.1.58 | - | -
enoyl-[acyl-carrier-protein] reductase (NADH) (n-C5:0) | H+ + NADH + trans-pent-2-enoyl-[acyl-carrier protein] => NAD+ + Pentanoyl-ACP (n-C5:0ACP) | cytoplasm | 1.3.1.9 | x(227) | -
3-oxoacyl-[acyl-carrier-protein] synthase (n-C7:0) | H+ + Malonyl-[acyl-carrier protein] + Pentanoyl-ACP (n-C5:0ACP) => CO2 + 3-Oxoheptanoyl-[acyl-carrier protein] + acyl carrier protein | cytoplasm | 2.3.1.41 | x(42) or or or x(361) or or or x(130) | -
3-oxoacyl-[acyl-carrier-protein] reductase (n-C7:0) | NADPH + H+ + 3-Oxoheptanoyl-[acyl-carrier protein] <=> NADP+ + (R)-3-Hydroxyheptanoyl-[acyl-carrier protein] | cytoplasm | 1.1.1.100 | x(228) or or or x(143) or or or x(144) or or or x(674) or or or x(232) or or or x(710) or or or x(19) | -
3-hydroxyacyl-[acyl-carrier-protein] dehydratase (n-C7:0) | (R)-3-Hydroxyheptanoyl-[acyl-carrier protein] => H2O + trans-hep-2-enoyl-[acyl-carrier protein] | cytoplasm | 4.2.1.58 | - | -
enoyl-[acyl-carrier-protein] reductase (NADH) (n-C7:0) | H+ + NADH + trans-hep-2-enoyl-[acyl-carrier protein] => NAD+ + Heptanoyl-ACP (n-C7:0ACP) | cytoplasm | 1.3.1.9 | x(227) | -
3-oxoacyl-[acyl-carrier-protein] synthase (n-C9:0) | H+ + Malonyl-[acyl-carrier protein] + Heptanoyl-ACP (n-C7:0ACP) => CO2 + 3-Oxononanoyl-[acyl-carrier protein] + acyl carrier protein | cytoplasm | 2.3.1.41 | x(42) or or or x(361) or or or x(130) | -
3-oxoacyl-[acyl-carrier-protein] reductase (n-C9:0) | NADPH + H+ + 3-Oxononanoyl-[acyl-carrier protein] <=> NADP+ + (R)-3-Hydroxynonanoyl-[acyl-carrier protein] | cytoplasm | 1.1.1.100 | x(228) or or or x(143) or or or x(144) or or or x(674) or or or x(232) or or or x(710) or or or x(19) | -
3-hydroxyacyl-[acyl-carrier-protein] dehydratase (n-C9:0) | (R)-3-Hydroxynonanoyl-[acyl-carrier protein] => H2O + trans-non-2-enoyl-[acyl-carrier protein] | cytoplasm | 4.2.1.58 | - | -
enoyl-[acyl-carrier-protein] reductase (NADH) (n-C9:0) | H+ + NADH + trans-non-2-enoyl-[acyl-carrier protein] => NAD+ + Nonanoyl-ACP (n-C9:0ACP) | cytoplasm | 1.3.1.9 | x(227) | -
3-oxoacyl-[acyl-carrier-protein] synthase (n-C11:0) | H+ + Malonyl-[acyl-carrier protein] + Nonanoyl-ACP (n-C9:0ACP) => CO2 + 3-Oxoundecanoyl-[acyl-carrier protein] + acyl carrier protein | cytoplasm | 2.3.1.41 | x(42) or or or x(361) or or or x(130) | -
3-oxoacyl-[acyl-carrier-protein] reductase (n-C11:0) | NADPH + H+ + 3-Oxoundecanoyl-[acyl-carrier protein] <=> NADP+ + (R)-3-Hydroxyundecanoyl-[acyl-carrier protein] | cytoplasm | 1.1.1.100 | x(228) or or or x(143) or or or x(144) or or or x(674) or or or x(232) or or or x(710) or or or x(19) | -
3-hydroxyacyl-[acyl-carrier-protein] dehydratase (n-C11:0) | (R)-3-Hydroxyundecanoyl-[acyl-carrier protein] => H2O + trans-undec-2-enoyl-[acyl-carrier protein] | cytoplasm | 4.2.1.58 | - | -
enoyl-[acyl-carrier-protein] reductase (NADH) (n-C11:0) | H+ + NADH + trans-undec-2-enoyl-[acyl-carrier protein] => NAD+ + Undecanoyl-ACP (n-C11:0ACP) | cytoplasm | 1.3.1.9 | x(227) | -
3-oxoacyl-[acyl-carrier-protein] synthase (n-C13:0) | H+ + Malonyl-[acyl-carrier protein] + Undecanoyl-ACP (n-C11:0ACP) => CO2 + 3-Oxotridecanoyl-[acyl-carrier protein] + acyl carrier protein | cytoplasm | 2.3.1.41 | x(42) or or or x(361) or or or x(130) | -
3-oxoacyl-[acyl-carrier-protein] reductase (n-C13:0) | NADPH + H+ + 3-Oxotridecanoyl-[acyl-carrier protein] <=> NADP+ + (R)-3-Hydroxytridecanoyl-[acyl-carrier protein] | cytoplasm | 1.1.1.100 | x(228) or or or x(143) or or or x(144) or or or x(674) or or or x(232) or or or x(710) or or or x(19) | -
3-hydroxyacyl-[acyl-carrier-protein] dehydratase (n-C13:0) | (R)-3-Hydroxytridecanoyl-[acyl-carrier protein] => H2O + trans-tridec-2-enoyl-[acyl-carrier protein] | cytoplasm | 4.2.1.58 | - | -
enoyl-[acyl-carrier-protein] reductase (NADH) (n-C13:0) | H+ + NADH + trans-tridec-2-enoyl-[acyl-carrier protein] => NAD+ + Tridecanoyl-ACP (n-C13:0ACP) | cytoplasm | 1.3.1.9 | x(227) | -
3-oxoacyl-[acyl-carrier-protein] synthase (n-C15:0) | H+ + Malonyl-[acyl-carrier protein] + Tridecanoyl-ACP (n-C13:0ACP) => CO2 + 3-Oxopentadecanoyl-[acyl-carrier protein] + acyl carrier protein | cytoplasm | 2.3.1.41 | x(42) or or or x(361) or or or x(130) | -
3-oxoacyl-[acyl-carrier-protein] reductase (n-C15:0) | NADPH + H+ + 3-Oxopentadecanoyl-[acyl-carrier protein] <=> NADP+ + (R)-3-Hydroxypentadecanoyl-[acyl-carrier protein] | cytoplasm | 1.1.1.100 | x(228) or or or x(143) or or or x(144) or or or x(674) or or or x(232) or or or x(710) or or or x(19) | -
3-hydroxyacyl-[acyl-carrier-protein] dehydratase (n-C15:0) | (R)-3-Hydroxypentadecanoyl-[acyl-carrier protein] => H2O + trans-pentadec-2-enoyl-[acyl-carrier protein] | cytoplasm | 4.2.1.58 | - | -
enoyl-[acyl-carrier-protein] reductase (NADH) (n-C15:0) | H+ + NADH + trans-pentadec-2-enoyl-[acyl-carrier protein] => NAD+ + Pentadecanoyl-ACP (n-C15:0ACP) | cytoplasm | 1.3.1.9 | x(227) | -
3-oxoacyl-[acyl-carrier-protein] synthase (n-C17:0) | H+ + Malonyl-[acyl-carrier protein] + Pentadecanoyl-ACP (n-C15:0ACP) => CO2 + 3-Oxoheptadecanoyl-[acyl-carrier protein] + acyl carrier protein | cytoplasm | 2.3.1.41 | x(42) or or or x(361) or or or x(130) | -
3-oxoacyl-[acyl-carrier-protein] reductase (n-C17:0) | NADPH + H+ + 3-Oxoheptadecanoyl-[acyl-carrier protein] <=> NADP+ + (R)-3-Hydroxyheptadecanoyl-[acyl-carrier protein] | cytoplasm | 1.1.1.100 | x(228) or or or x(143) or or or x(144) or or or x(674) or or or x(232) or or or x(710) or or or x(19) | -
3-hydroxyacyl-[acyl-carrier-protein] dehydratase (n-C17:0) | (R)-3-Hydroxyheptadecanoyl-[acyl-carrier protein] => H2O + trans-heptadec-2-enoyl-[acyl-carrier protein] | cytoplasm | 4.2.1.58 | - | -
enoyl-[acyl-carrier-protein] reductase (NADH) (n-C17:0) | H+ + NADH + trans-heptadec-2-enoyl-[acyl-carrier protein] => NAD+ + Heptadecanoyl-ACP (n-C17:0ACP) | cytoplasm | 1.3.1.9 | x(227) | -
enoyl-[acyl-carrier-protein] reductase (NADPH) (n-C17:0) | NADPH + H+ + trans-heptadec-2-enoyl-[acyl-carrier protein] => NADP+ + Heptadecanoyl-ACP (n-C17:0ACP) | cytoplasm | 1.3.1.10 | x(227) | -
enoyl-[acyl-carrier-protein] reductase (NADPH) (n-C15:0) | NADPH + H+ + trans-pentadec-2-enoyl-[acyl-carrier protein] => NADP+ + Pentadecanoyl-ACP (n-C15:0ACP) | cytoplasm | 1.3.1.10 | x(227) | -
enoyl-[acyl-carrier-protein] reductase (NADPH) (n-C13:0) | NADPH + H+ + trans-tridec-2-enoyl-[acyl-carrier protein] => NADP+ + Tridecanoyl-ACP (n-C13:0ACP) | cytoplasm | 1.3.1.10 | x(227) | -
enoyl-[acyl-carrier-protein] reductase (NADPH) (n-C11:0) | NADPH + H+ + trans-undec-2-enoyl-[acyl-carrier protein] => NADP+ + Undecanoyl-ACP (n-C11:0ACP) | cytoplasm | 1.3.1.10 | x(227) | -
enoyl-[acyl-carrier-protein] reductase (NADPH) (n-C9:0) | NADPH + H+ + trans-non-2-enoyl-[acyl-carrier protein] => NADP+ + Nonanoyl-ACP (n-C9:0ACP) | cytoplasm | 1.3.1.10 | x(227) | -
enoyl-[acyl-carrier-protein] reductase (NADPH) (n-C7:0) | NADPH + H+ + trans-hep-2-enoyl-[acyl-carrier protein] => NADP+ + Heptanoyl-ACP (n-C7:0ACP) | cytoplasm | 1.3.1.10 | x(227) | -
enoyl-[acyl-carrier-protein] reductase (NADPH) (n-C5:0) | NADPH + H+ + trans-pent-2-enoyl-[acyl-carrier protein] => NADP+ + Pentanoyl-ACP (n-C5:0ACP) | cytoplasm | 1.3.1.10 | x(227) | -
3-oxoacyl-[acyl-carrier-protein] synthase (ante-iso-C7:0) | H+ + Malonyl-[acyl-carrier protein] + Ante-isovaleryl-ACP (ante-iso-C5:0ACP) => CO2 + 3-Oxoante-isoheptanoyl-[acyl-carrier protein] + acyl carrier protein | cytoplasm | 2.3.1.41 | x(42) or or or x(361) or or or x(130) | -
3-oxoacyl-[acyl-carrier-protein] reductase (ante-iso-C7:0) | NADPH + H+ + 3-Oxoante-isoheptanoyl-[acyl-carrier protein] <=> NADP+ + (R)-3-Hydroxyante-isoheptanoyl-[acyl-carrier protein] | cytoplasm | 1.1.1.100 | x(228) or or or x(143) or or or x(144) or or or x(674) or or or x(232) or or or x(710) or or or x(19) | -
3-hydroxyacyl-[acyl-carrier-protein] dehydratase (ante-iso-C7:0) | (R)-3-Hydroxyante-isoheptanoyl-[acyl-carrier protein] => H2O + trans-ante-isohep-2-enoyl-[acyl-carrier protein] | cytoplasm | 4.2.1.58 | - | -
enoyl-[acyl-carrier-protein] reductase (NADH) (ante-iso-C7:0) | H+ + NADH + trans-ante-isohep-2-enoyl-[acyl-carrier protein] => NAD+ + Ante-isoheptanoyl-ACP (ante-iso-C7:0ACP) | cytoplasm | 1.3.1.9 | x(227) | -
3-oxoacyl-[acyl-carrier-protein] synthase (ante-iso-C9:0) | H+ + Malonyl-[acyl-carrier protein] + Ante-isoheptanoyl-ACP (ante-iso-C7:0ACP) => CO2 + 3-Oxoante-isononanoyl-[acyl-carrier protein] + acyl carrier protein | cytoplasm | 2.3.1.41 | x(42) or or or x(361) or or or x(130) | -
3-oxoacyl-[acyl-carrier-protein] reductase (ante-iso-C9:0) | NADPH + H+ + 3-Oxoante-isononanoyl-[acyl-carrier protein] <=> NADP+ + (R)-3-Hydroxyante-isononanoyl-[acyl-carrier protein] | cytoplasm | 1.1.1.100 | x(228) or or or x(143) or or or x(144) or or or x(674) or or or x(232) or or or x(710) or or or x(19) | -
3-hydroxyacyl-[acyl-carrier-protein] dehydratase (ante-iso-C9:0) | (R)-3-Hydroxyante-isononanoyl-[acyl-carrier protein] => H2O + trans-ante-isonon-2-enoyl-[acyl-carrier protein] | cytoplasm | 4.2.1.58 | - | -
enoyl-[acyl-carrier-protein] reductase (NADH) (ante-iso-C9:0) | H+ + NADH + trans-ante-isonon-2-enoyl-[acyl-carrier protein] => NAD+ + Ante-isononanoyl-ACP (ante-iso-C9:0ACP) | cytoplasm | 1.3.1.9 | x(227) | -
3-oxoacyl-[acyl-carrier-protein] synthase (ante-iso-C11:0) | H+ + Malonyl-[acyl-carrier protein] + Ante-isononanoyl-ACP (ante-iso-C9:0ACP) => CO2 + 3-Oxoante-isoundecanoyl-[acyl-carrier protein] + acyl carrier protein | cytoplasm | 2.3.1.41 | x(42) or or or x(361) or or or x(130) | -
3-oxoacyl-[acyl-carrier-protein] reductase (ante-iso-C11:0) | NADPH + H+ + 3-Oxoante-isoundecanoyl-[acyl-carrier protein] <=> NADP+ + (R)-3-Hydroxyante-isoundecanoyl-[acyl-carrier protein] | cytoplasm | 1.1.1.100 | x(228) or or or x(143) or or or x(144) or or or x(674) or or or x(232) or or or x(710) or or or x(19) | -
3-hydroxyacyl-[acyl-carrier-protein] dehydratase (ante-iso-C11:0) | (R)-3-Hydroxyante-isoundecanoyl-[acyl-carrier protein] => H2O + trans-ante-isoundec-2-enoyl-[acyl-carrier protein] | cytoplasm | 4.2.1.58 | - | -
enoyl-[acyl-carrier-protein] reductase (NADH) (ante-iso-C11:0) | H+ + NADH + trans-ante-isoundec-2-enoyl-[acyl-carrier protein] => NAD+ + Ante-isoundecanoyl-ACP (ante-iso-C11:0ACP) | cytoplasm | 1.3.1.9 | x(227) | -
3-oxoacyl-[acyl-carrier-protein] synthase (ante-iso-C13:0) | H+ + Malonyl-[acyl-carrier protein] + Ante-isoundecanoyl-ACP (ante-iso-C11:0ACP) => CO2 + 3-Oxoante-isotridecanoyl-[acyl-carrier protein] + acyl carrier protein | cytoplasm | 2.3.1.41 | x(42) or or or x(361) or or or x(130) | -
3-oxoacyl-[acyl-carrier-protein] reductase (ante-iso-C13:0) | NADPH + H+ + 3-Oxoante-isotridecanoyl-[acyl-carrier protein] <=> NADP+ + (R)-3-Hydroxyante-isotridecanoyl-[acyl-carrier protein] | cytoplasm | 1.1.1.100 | x(228) or or or x(143) or or or x(144) or or or x(674) or or or x(232) or or or x(710) or or or x(19) | -
3-hydroxyacyl-[acyl-carrier-protein] dehydratase (ante-iso-C13:0) | (R)-3-Hydroxyante-isotridecanoyl-[acyl-carrier protein] => H2O + trans-ante-isotridec-2-enoyl-[acyl-carrier protein] | cytoplasm | 4.2.1.58 | - | -
enoyl-[acyl-carrier-protein] reductase (NADH) (ante-iso-C13:0) | H+ + NADH + trans-ante-isotridec-2-enoyl-[acyl-carrier protein] => NAD+ + Ante-isotridecanoyl-ACP (ante-iso-C13:0ACP) | cytoplasm | 1.3.1.9 | x(227) | -
3-oxoacyl-[acyl-carrier-protein] synthase (ante-iso-C15:0) | H+ + Malonyl-[acyl-carrier protein] + Ante-isotridecanoyl-ACP (ante-iso-C13:0ACP) => CO2 + 3-Oxoante-isopentadecanoyl-[acyl-carrier protein] + acyl carrier protein | cytoplasm | 2.3.1.41 | x(42) or or or x(361) or or or x(130) | -
3-oxoacyl-[acyl-carrier-protein] reductase (ante-iso-C15:0) | NADPH + H+ + 3-Oxoante-isopentadecanoyl-[acyl-carrier protein] <=> NADP+ + (R)-3-Hydroxyante-isopentadecanoyl-[acyl-carrier protein] | cytoplasm | 1.1.1.100 | x(228) or or or x(143) or or or x(144) or or or x(674) or or or x(232) or or or x(710) or or or x(19) | -
3-hydroxyacyl-[acyl-carrier-protein] dehydratase (ante-iso-C15:0) | (R)-3-Hydroxyante-isopentadecanoyl-[acyl-carrier protein] => H2O + trans-ante-isopentadec-2-enoyl-[acyl-carrier protein] | cytoplasm | 4.2.1.58 | - | -
enoyl-[acyl-carrier-protein] reductase (NADH) (ante-iso-C15:0) | H+ + NADH + trans-ante-isopentadec-2-enoyl-[acyl-carrier protein] => NAD+ + Ante-isopentadecanoyl-ACP (ante-iso-C15:0ACP) | cytoplasm | 1.3.1.9 | x(227) | -
3-oxoacyl-[acyl-carrier-protein] synthase (ante-iso-C17:0) | H+ + Malonyl-[acyl-carrier protein] + Ante-isopentadecanoyl-ACP (ante-iso-C15:0ACP) => CO2 + 3-Oxoante-isoheptadecanoyl-[acyl-carrier protein] + acyl carrier protein | cytoplasm | 2.3.1.41 | x(42) or or or x(361) or or or x(130) | -
3-oxoacyl-[acyl-carrier-protein] reductase (ante-iso-C17:0) | NADPH + H+ + 3-Oxoante-isoheptadecanoyl-[acyl-carrier protein] <=> NADP+ + (R)-3-Hydroxyante-isoheptadecanoyl-[acyl-carrier protein] | cytoplasm | 1.1.1.100 | x(228) or or or x(143) or or or x(144) or or or x(674) or or or x(232) or or or x(710) or or or x(19) | -

Subsystem: Cell Envelope Biosynthesis